L_lactis_NZ9000 (DriesClose/Validation-PaRMMoSaHN), a genome-scale metabolic model of an organism or community that the file does not name: subsystems with one or two reactions (part 1 of 4)

- H+ + Pyruvate + TPP => CO2 + 2-Hydroxyethyl-ThPP in the cytosol. pyruvate:thiamin diphosphate acetaldehydetransferase (decarboxylating) (EC 2.2.1.6, 4.1.3.18), encoded by KDHFCO_00395 and (KDHFCO_00400 or KDHFCO_06685) and (KDHFCO_06690 or KDHFCO_06850 or KDHFCO_12040).
Subsystem: pyruvate fermentation to acetoin III

- H+ + Pyruvate + TPP => CO2 + 2-Hydroxyethyl-ThPP in the cytosol. pyruvate:thiamin diphosphate acetaldehydetransferase (decarboxylating) (EC 2.2.1.6, 4.1.3.18), encoded by KDHFCO_00395 and (KDHFCO_00400 or KDHFCO_06685) and (KDHFCO_06690 or KDHFCO_06850 or KDHFCO_12040).
Subsystem: acetaldehyde biosynthesis II

- 2 Melitose <=> Sucrose + 1F-alpha-D-Galactosylraffinose in the cytosol. raffinose:raffinose 1F-alpha-D-galactosyltransferase (EC 2.4.1.166), encoded by KDHFCO_01140.
- 2 Melitose <=> Sucrose + 3F-alpha-D-Galactosylraffinose in the cytosol. raffinose:raffinose 3F-alpha-D-galactosyltransferase (EC 2.4.1.166), encoded by KDHFCO_01140.
Subsystem: lychnose and isolychnose biosynthesis

- 2 Melitose <=> Sucrose + 1F-alpha-D-Galactosylraffinose in the cytosol. raffinose:raffinose 1F-alpha-D-galactosyltransferase (EC 2.4.1.166), encoded by KDHFCO_01140.
- 2 Melitose <=> Sucrose + 3F-alpha-D-Galactosylraffinose in the cytosol. raffinose:raffinose 3F-alpha-D-galactosyltransferase (EC 2.4.1.166), encoded by KDHFCO_01140.
Subsystem: stellariose and mediose biosynthesis

- H2O + ATP => Phosphate + H+ + ADP in the cytosol. ATP phosphohydrolase (protein-secreting) (EC 7.1.2.2, 3.6.3.14), encoded by (KDHFCO_10065 and KDHFCO_10075) or KDHFCO_01420 or KDHFCO_01425 or KDHFCO_01725 or KDHFCO_01730 or KDHFCO_06260 or KDHFCO_06265 or KDHFCO_06510 or KDHFCO_08035 or KDHFCO_08250 or KDHFCO_08415 or KDHFCO_09605 or KDHFCO_09810 or KDHFCO_09815 or KDHFCO_10050 or KDHFCO_10265.
- H2O [cytosol] + ATP [cytosol] + kdo2-lipid a [cytosol] => Phosphate [cytosol] + H+ [cytosol] + ADP [cytosol] + kdo2-lipid a [extracellular space]. ATP phosphohydrolase (lipopolysaccharide-exporting) (EC 7.5.2.5, 3.6.3.39), encoded by KDHFCO_01730 or KDHFCO_06265 or KDHFCO_09605.
Subsystem: PWY2B4Q-9

- H2O + ATP => Phosphate + H+ + ADP in the cytosol. ATP phosphohydrolase (protein-secreting) (EC 7.1.2.2, 3.6.3.14), encoded by (KDHFCO_10065 and KDHFCO_10075) or KDHFCO_01420 or KDHFCO_01425 or KDHFCO_01725 or KDHFCO_01730 or KDHFCO_06260 or KDHFCO_06265 or KDHFCO_06510 or KDHFCO_08035 or KDHFCO_08250 or KDHFCO_08415 or KDHFCO_09605 or KDHFCO_09810 or KDHFCO_09815 or KDHFCO_10050 or KDHFCO_10265.
- H2O [cytosol] + ATP [cytosol] + fe3 [extracellular space] => Phosphate [cytosol] + H+ [cytosol] + ADP [cytosol] + fe3 [cytosol]. ATP phosphohydrolase (ferric-ion-transporting) (EC 3.6.3.30, 7.2.2.e), encoded by KDHFCO_01425 or KDHFCO_01655 or KDHFCO_01835 or KDHFCO_01845 or KDHFCO_02320 or KDHFCO_05940 or KDHFCO_05945 or KDHFCO_05950 or KDHFCO_06510 or KDHFCO_06960 or KDHFCO_08090 or KDHFCO_08985.
Subsystem: arsenate detoxification III (mycothiol)

- H2O + ATP => Phosphate + H+ + ADP in the cytosol. ATP phosphohydrolase (protein-secreting) (EC 7.1.2.2, 3.6.3.14), encoded by (KDHFCO_10065 and KDHFCO_10075) or KDHFCO_01420 or KDHFCO_01425 or KDHFCO_01725 or KDHFCO_01730 or KDHFCO_06260 or KDHFCO_06265 or KDHFCO_06510 or KDHFCO_08035 or KDHFCO_08250 or KDHFCO_08415 or KDHFCO_09605 or KDHFCO_09810 or KDHFCO_09815 or KDHFCO_10050 or KDHFCO_10265.
- H2O [cytosol] + ATP [cytosol] + Puromycin [cytosol] => Phosphate [cytosol] + H+ [cytosol] + ADP [cytosol] + Puromycin [extracellular space]. xenobiotic-transporting ATPase (EC 7.6.2.2, 3.6.3.44), encoded by KDHFCO_01420 or KDHFCO_01425 or KDHFCO_01725 or KDHFCO_01730 or KDHFCO_06260 or KDHFCO_06265 or KDHFCO_09605.
Subsystem: oleandomycin activation/inactivation

- H2O + ATP => Phosphate + H+ + ADP in the cytosol. ATP phosphohydrolase (protein-secreting) (EC 7.1.2.2, 3.6.3.14), encoded by (KDHFCO_10065 and KDHFCO_10075) or KDHFCO_01420 or KDHFCO_01425 or KDHFCO_01725 or KDHFCO_01730 or KDHFCO_06260 or KDHFCO_06265 or KDHFCO_06510 or KDHFCO_08035 or KDHFCO_08250 or KDHFCO_08415 or KDHFCO_09605 or KDHFCO_09810 or KDHFCO_09815 or KDHFCO_10050 or KDHFCO_10265.
- H2O [cytosol] + ATP [cytosol] + fe3 [extracellular space] => Phosphate [cytosol] + H+ [cytosol] + ADP [cytosol] + fe3 [cytosol]. ATP phosphohydrolase (ferric-ion-transporting) (EC 3.6.3.30, 7.2.2.e), encoded by KDHFCO_01425 or KDHFCO_01655 or KDHFCO_01835 or KDHFCO_01845 or KDHFCO_02320 or KDHFCO_05940 or KDHFCO_05945 or KDHFCO_05950 or KDHFCO_06510 or KDHFCO_06960 or KDHFCO_08090 or KDHFCO_08985.
Subsystem: arsenate detoxification II

- H2O + ATP => Phosphate + H+ + ADP in the cytosol. ATP phosphohydrolase (protein-secreting) (EC 7.1.2.2, 3.6.3.14), encoded by (KDHFCO_10065 and KDHFCO_10075) or KDHFCO_01420 or KDHFCO_01425 or KDHFCO_01725 or KDHFCO_01730 or KDHFCO_06260 or KDHFCO_06265 or KDHFCO_06510 or KDHFCO_08035 or KDHFCO_08250 or KDHFCO_08415 or KDHFCO_09605 or KDHFCO_09810 or KDHFCO_09815 or KDHFCO_10050 or KDHFCO_10265.
- H2O [cytosol] + ATP [cytosol] + fe3 [extracellular space] => Phosphate [cytosol] + H+ [cytosol] + ADP [cytosol] + fe3 [cytosol]. ATP phosphohydrolase (ferric-ion-transporting) (EC 3.6.3.30, 7.2.2.e), encoded by KDHFCO_01425 or KDHFCO_01655 or KDHFCO_01835 or KDHFCO_01845 or KDHFCO_02320 or KDHFCO_05940 or KDHFCO_05945 or KDHFCO_05950 or KDHFCO_06510 or KDHFCO_06960 or KDHFCO_08090 or KDHFCO_08985.
Subsystem: roxarsone degradation I

- H2O + ATP => Phosphate + H+ + ADP in the cytosol. ATP phosphohydrolase (protein-secreting) (EC 7.1.2.2, 3.6.3.14), encoded by (KDHFCO_10065 and KDHFCO_10075) or KDHFCO_01420 or KDHFCO_01425 or KDHFCO_01725 or KDHFCO_01730 or KDHFCO_06260 or KDHFCO_06265 or KDHFCO_06510 or KDHFCO_08035 or KDHFCO_08250 or KDHFCO_08415 or KDHFCO_09605 or KDHFCO_09810 or KDHFCO_09815 or KDHFCO_10050 or KDHFCO_10265.
- H2O [cytosol] + ATP [cytosol] + kdo2-lipid a [cytosol] => Phosphate [cytosol] + H+ [cytosol] + ADP [cytosol] + kdo2-lipid a [extracellular space]. ATP phosphohydrolase (lipopolysaccharide-exporting) (EC 7.5.2.5, 3.6.3.39), encoded by KDHFCO_01730 or KDHFCO_06265 or KDHFCO_09605.
Subsystem: PWY-8421

- H2O + ATP => Phosphate + H+ + ADP in the cytosol. ATP phosphohydrolase (protein-secreting) (EC 7.1.2.2, 3.6.3.14), encoded by (KDHFCO_10065 and KDHFCO_10075) or KDHFCO_01420 or KDHFCO_01425 or KDHFCO_01725 or KDHFCO_01730 or KDHFCO_06260 or KDHFCO_06265 or KDHFCO_06510 or KDHFCO_08035 or KDHFCO_08250 or KDHFCO_08415 or KDHFCO_09605 or KDHFCO_09810 or KDHFCO_09815 or KDHFCO_10050 or KDHFCO_10265.
- H2O [cytosol] + ATP [cytosol] + kdo2-lipid a [cytosol] => Phosphate [cytosol] + H+ [cytosol] + ADP [cytosol] + kdo2-lipid a [extracellular space]. ATP phosphohydrolase (lipopolysaccharide-exporting) (EC 7.5.2.5, 3.6.3.39), encoded by KDHFCO_01730 or KDHFCO_06265 or KDHFCO_09605.
Subsystem: PWY-8422

- H2O + ATP => Phosphate + H+ + ADP in the cytosol. ATP phosphohydrolase (protein-secreting) (EC 7.1.2.2, 3.6.3.14), encoded by (KDHFCO_10065 and KDHFCO_10075) or KDHFCO_01420 or KDHFCO_01425 or KDHFCO_01725 or KDHFCO_01730 or KDHFCO_06260 or KDHFCO_06265 or KDHFCO_06510 or KDHFCO_08035 or KDHFCO_08250 or KDHFCO_08415 or KDHFCO_09605 or KDHFCO_09810 or KDHFCO_09815 or KDHFCO_10050 or KDHFCO_10265.
- H2O [cytosol] + ATP [cytosol] + kdo2-lipid a [cytosol] => Phosphate [cytosol] + H+ [cytosol] + ADP [cytosol] + kdo2-lipid a [extracellular space]. ATP phosphohydrolase (lipopolysaccharide-exporting) (EC 7.5.2.5, 3.6.3.39), encoded by KDHFCO_01730 or KDHFCO_06265 or KDHFCO_09605.
Subsystem: PWY-8423

- H2O + ATP => Phosphate + H+ + ADP in the cytosol. ATP phosphohydrolase (protein-secreting) (EC 7.1.2.2, 3.6.3.14), encoded by (KDHFCO_10065 and KDHFCO_10075) or KDHFCO_01420 or KDHFCO_01425 or KDHFCO_01725 or KDHFCO_01730 or KDHFCO_06260 or KDHFCO_06265 or KDHFCO_06510 or KDHFCO_08035 or KDHFCO_08250 or KDHFCO_08415 or KDHFCO_09605 or KDHFCO_09810 or KDHFCO_09815 or KDHFCO_10050 or KDHFCO_10265.
- H2O [cytosol] + ATP [cytosol] + Phosphate [extracellular space] => 2 Phosphate [cytosol] + H+ [cytosol] + ADP [cytosol]. phosphate-transporting ATPase (EC 3.6.3.27, 3.A.1.7.-, 7.3.2.1), encoded by KDHFCO_01655 or KDHFCO_02320 or KDHFCO_06960 or KDHFCO_08250 or KDHFCO_09810 or KDHFCO_09815 or KDHFCO_10050 or KDHFCO_10265 or KDHFCO_13210.
Subsystem: PI-ABC-TRANS

- H2O + ATP => Phosphate + H+ + ADP in the cytosol. ATP phosphohydrolase (protein-secreting) (EC 7.1.2.2, 3.6.3.14), encoded by (KDHFCO_10065 and KDHFCO_10075) or KDHFCO_01420 or KDHFCO_01425 or KDHFCO_01725 or KDHFCO_01730 or KDHFCO_06260 or KDHFCO_06265 or KDHFCO_06510 or KDHFCO_08035 or KDHFCO_08250 or KDHFCO_08415 or KDHFCO_09605 or KDHFCO_09810 or KDHFCO_09815 or KDHFCO_10050 or KDHFCO_10265.
- Phosphate [cytosol] + H+ [cytosol] + ADP [cytosol] + 4 Na+ [extracellular space] => H2O [cytosol] + ATP [cytosol] + 4 Na+ [cytosol]. Na+ F1FO ATP synthase (EC 7.2.2.1, 3.6.3.15), encoded by KDHFCO_10065 and KDHFCO_10075.
Subsystem: NA-F0F1ATPSYN

- NADH + 2 fe3 => H+ + NAD + 2 Fe2+ in the cytosol. Fe2+:NAD+ oxidoreductase (EC 1.16.1.7), no gene assigned.
Subsystem: iron reduction and absorption

- NAD + 2 L-Glutamate <=> H+ + NADH + 2-Oxoglutarate + L-Glutamine in the cytosol. L-glutamate:NAD+ oxidoreductase (transaminating) (EC 1.4.1.14), encoded by KDHFCO_06165 and KDHFCO_06170.
Subsystem: L-glutamate biosynthesis IV

- H+ + 2-Oxoglutarate + L-Glutamine + NADPH => 2 L-Glutamate + NADP in the cytosol. L-Glutamate:NADP+ oxidoreductase (transaminating) (EC 1.4.1.13, 2.6.1.53), encoded by KDHFCO_06165 and KDHFCO_06170.
Subsystem: L-glutamine degradation II

- ATP + Nicotinamide ribonucleotide <=> PPi + NAD in the cytosol. ATP:nicotinamide-nucleotide adenylyltransferase (EC 2.7.7.18), encoded by KDHFCO_07675.
- ATP + Nicotinate ribonucleotide <=> PPi + Deamido-NAD in the cytosol. ATP:nicotinamide-nucleotide adenylyltransferase (EC 2.7.7.18), encoded by KDHFCO_07675.
Subsystem: NAD biosynthesis III (from nicotinamide)

- ATP + Nicotinamide ribonucleotide <=> PPi + NAD in the cytosol. ATP:nicotinamide-nucleotide adenylyltransferase (EC 2.7.7.18), encoded by KDHFCO_07675.
- ATP + Nicotinate ribonucleotide <=> PPi + Deamido-NAD in the cytosol. ATP:nicotinamide-nucleotide adenylyltransferase (EC 2.7.7.18), encoded by KDHFCO_07675.
Subsystem: NAD salvage pathway IV (from nicotinamide riboside)

- H2O + CO2 + 2 ATP + NH3 => Phosphate + 3 H+ + 2 ADP + Carbamoylphosphate in the cytosol. Carbon-dioxide:ammonia ligase (ADP-forming,carbamate-phosphorylating) (EC 6.3.4.16, 2.7.2.5), encoded by KDHFCO_05715.
Subsystem: guadinomine B biosynthesis

- Riboflavin + ATP => H+ + ADP + FMN in the cytosol. ATP:riboflavin 5'-phosphotransferase (EC 2.7.1.26), encoded by KDHFCO_07465.
- ATP + FMN <=> PPi + FAD in the cytosol. ATP:FMN adenylyltransferase (EC 2.7.7.2), encoded by KDHFCO_07465.
Subsystem: flavin biosynthesis IV (mammalian)

- H2O + ATP + L-Methionine => PPi + Phosphate + H+ + S-Adenosyl-L-methionine in the cytosol. ATP:L-methionine S-adenosyltransferase (EC 2.5.1.6, 2.4.2.13), encoded by KDHFCO_11180.
- H2O + ATP + Selenomethionine => PPi + Phosphate + H+ + Se-Adenosylselenomethionine in the cytosol. ATP:L-selenomethione S-adenosyltransferase (EC 2.5.1.6, 2.4.2.13), encoded by KDHFCO_11180.
Subsystem: ethylene biosynthesis I (plants)

- H2O + ATP + L-Methionine => PPi + Phosphate + H+ + S-Adenosyl-L-methionine in the cytosol. ATP:L-methionine S-adenosyltransferase (EC 2.5.1.6, 2.4.2.13), encoded by KDHFCO_11180.
- H2O + ATP + Selenomethionine => PPi + Phosphate + H+ + Se-Adenosylselenomethionine in the cytosol. ATP:L-selenomethione S-adenosyltransferase (EC 2.5.1.6, 2.4.2.13), encoded by KDHFCO_11180.
Subsystem: L-methionine degradation I (to L-homocysteine)

- H2O + ATP + L-Methionine => PPi + Phosphate + H+ + S-Adenosyl-L-methionine in the cytosol. ATP:L-methionine S-adenosyltransferase (EC 2.5.1.6, 2.4.2.13), encoded by KDHFCO_11180.
- H2O + ATP + Selenomethionine => PPi + Phosphate + H+ + Se-Adenosylselenomethionine in the cytosol. ATP:L-selenomethione S-adenosyltransferase (EC 2.5.1.6, 2.4.2.13), encoded by KDHFCO_11180.
Subsystem: 2'-deoxymugineic acid phytosiderophore biosynthesis

- H2O + ATP + L-Methionine => PPi + Phosphate + H+ + S-Adenosyl-L-methionine in the cytosol. ATP:L-methionine S-adenosyltransferase (EC 2.5.1.6, 2.4.2.13), encoded by KDHFCO_11180.
- H2O + ATP + Selenomethionine => PPi + Phosphate + H+ + Se-Adenosylselenomethionine in the cytosol. ATP:L-selenomethione S-adenosyltransferase (EC 2.5.1.6, 2.4.2.13), encoded by KDHFCO_11180.
Subsystem: S-adenosyl-L-methionine biosynthesis

- ATP + Adenosine => H+ + ADP + AMP in the cytosol. ATP:adenosine 5'-phosphotransferase (EC 2.7.1.74), no gene assigned.
Subsystem: adenine and adenosine salvage VI

- H2O + Adenosine 3-5-bisphosphate => Phosphate + AMP in the cytosol. Adenosine 3',5'-bisphosphate 3'-phosphohydrolase (EC 3.1.3.7), encoded by KDHFCO_09440.
- H2O + 3-phosphoadenylylsulfate => Phosphate + APS in the cytosol. 3'-Phospho-5'-adenylyl sulfate 3'-phosphohydrolase (EC 3.1.3.7), encoded by KDHFCO_09440.
Subsystem: SO4ASSIM-PWY2

- NAD + L-Malate => CO2 + Pyruvate + NADH in the cytosol. (S)-malate:NAD+ oxidoreductase (decarboxylating) (EC 1.1.1.38), encoded by KDHFCO_08495.
- H+ + Oxaloacetate => CO2 + Pyruvate in the cytosol. oxaloacetate carboxy-lyase (pyruvate-forming) (EC 1.1.1.38), encoded by KDHFCO_03370.
Subsystem: L-malate degradation II

- NAD + D-Malate => CO2 + Pyruvate + NADH in the cytosol. (R)-Malate:NAD+ oxidoreductase (decarboxylating) (EC 1.1.1.83), encoded by KDHFCO_06725.
Subsystem: D-malate degradation

- NAD + D-Malate => CO2 + Pyruvate + NADH in the cytosol. (R)-Malate:NAD+ oxidoreductase (decarboxylating) (EC 1.1.1.83), encoded by KDHFCO_06725.
- D-Malate <=> H2O + Maleate in the cytosol. (R)-Malate hydro-lyase (EC 4.2.1.31), encoded by KDHFCO_06705.
Subsystem: gentisate degradation II

- H+ + Oxaloacetate => CO2 + Pyruvate in the cytosol. oxaloacetate carboxy-lyase (pyruvate-forming) (EC 1.1.1.38), encoded by KDHFCO_03370.
Subsystem: methylgallate degradation

- H+ + Oxaloacetate => CO2 + Pyruvate in the cytosol. oxaloacetate carboxy-lyase (pyruvate-forming) (EC 1.1.1.38), encoded by KDHFCO_03370.
Subsystem: protocatechuate degradation I (meta-cleavage pathway)

- H+ + Oxaloacetate => CO2 + Pyruvate in the cytosol. oxaloacetate carboxy-lyase (pyruvate-forming) (EC 1.1.1.38), encoded by KDHFCO_03370.
Subsystem: C4 photosynthetic carbon assimilation cycle, NADP-ME type

- L-Serine => Pyruvate + NH3 in the cytosol. L-serine ammonia-lyase (EC 4.3.1.19, 4.2.1.16), encoded by KDHFCO_09000 and KDHFCO_09005.
- L-Threonine => NH3 + 2-Oxobutyrate in the cytosol. L-threonine ammonia-lyase (2-oxobutanoate-forming) (EC 4.3.1.19, 4.2.1.16), encoded by KDHFCO_06675.
Subsystem: hypoglycin biosynthesis

- NAD + CoA + Acetaldehyde <=> H+ + NADH + Acetyl-CoA in the cytosol. acetaldehyde:NAD+ oxidoreductase (CoA-acetylating) (EC 1.2.1.10), encoded by KDHFCO_12640.
- NAD + CoA + Butanal <=> H+ + NADH + Butyryl-CoA in the cytosol. butanal:NAD+ oxidoreductase (CoA-acylating) (EC 1.2.1.10), encoded by KDHFCO_12640.
Subsystem: 2-aminoethylphosphonate degradation I

- NAD + CoA + Acetaldehyde <=> H+ + NADH + Acetyl-CoA in the cytosol. acetaldehyde:NAD+ oxidoreductase (CoA-acetylating) (EC 1.2.1.10), encoded by KDHFCO_12640.
- NAD + CoA + Butanal <=> H+ + NADH + Butyryl-CoA in the cytosol. butanal:NAD+ oxidoreductase (CoA-acylating) (EC 1.2.1.10), encoded by KDHFCO_12640.
Subsystem: 2-hydroxypenta-2,4-dienoate degradation

- NAD + CoA + Acetaldehyde <=> H+ + NADH + Acetyl-CoA in the cytosol. acetaldehyde:NAD+ oxidoreductase (CoA-acetylating) (EC 1.2.1.10), encoded by KDHFCO_12640.
- NAD + CoA + Butanal <=> H+ + NADH + Butyryl-CoA in the cytosol. butanal:NAD+ oxidoreductase (CoA-acylating) (EC 1.2.1.10), encoded by KDHFCO_12640.
Subsystem: L-threonine degradation IV

- NAD + CoA + Acetaldehyde <=> H+ + NADH + Acetyl-CoA in the cytosol. acetaldehyde:NAD+ oxidoreductase (CoA-acetylating) (EC 1.2.1.10), encoded by KDHFCO_12640.
- NAD + CoA + Butanal <=> H+ + NADH + Butyryl-CoA in the cytosol. butanal:NAD+ oxidoreductase (CoA-acylating) (EC 1.2.1.10), encoded by KDHFCO_12640.
Subsystem: triethylamine degradation

- NAD + CoA + Acetaldehyde <=> H+ + NADH + Acetyl-CoA in the cytosol. acetaldehyde:NAD+ oxidoreductase (CoA-acetylating) (EC 1.2.1.10), encoded by KDHFCO_12640.
- NAD + CoA + Butanal <=> H+ + NADH + Butyryl-CoA in the cytosol. butanal:NAD+ oxidoreductase (CoA-acylating) (EC 1.2.1.10), encoded by KDHFCO_12640.
Subsystem: sulfoacetaldehyde degradation IV

- Phosphate + Acetyl-CoA <=> CoA + Acetylphosphate in the cytosol. acetyl-CoA:phosphate acetyltransferase (EC 2.3.1.8), encoded by KDHFCO_04030.
- ATP + Acetate <=> ADP + Acetylphosphate in the cytosol. ATP:acetate phosphotransferase (EC 2.7.2.1), encoded by KDHFCO_11885 or KDHFCO_11890.
Subsystem: methanogenesis from acetate

- Phosphate + Acetyl-CoA <=> CoA + Acetylphosphate in the cytosol. acetyl-CoA:phosphate acetyltransferase (EC 2.3.1.8), encoded by KDHFCO_04030.
- ATP + Acetate <=> ADP + Acetylphosphate in the cytosol. ATP:acetate phosphotransferase (EC 2.7.2.1), encoded by KDHFCO_11885 or KDHFCO_11890.
Subsystem: gallate degradation III (anaerobic)

- Phosphate + Acetyl-CoA <=> CoA + Acetylphosphate in the cytosol. acetyl-CoA:phosphate acetyltransferase (EC 2.3.1.8), encoded by KDHFCO_04030.
- ATP + Acetate <=> ADP + Acetylphosphate in the cytosol. ATP:acetate phosphotransferase (EC 2.7.2.1), encoded by KDHFCO_11885 or KDHFCO_11890.
Subsystem: acetate and ATP formation from acetyl-CoA I

- Phosphate + Acetyl-CoA <=> CoA + Acetylphosphate in the cytosol. acetyl-CoA:phosphate acetyltransferase (EC 2.3.1.8), encoded by KDHFCO_04030.
- Phosphate + Sulfoacetaldehyde => Acetylphosphate + Sulfite in the cytosol. acetyl-phosphate:sulfite S-acetyltransferase (acyl-phosphate hydrolysing, 2-oxoethyl-forming) (EC 2.3.3.15, 4.4.1.12), encoded by KDHFCO_06690 or KDHFCO_12040.
Subsystem: sulfoacetaldehyde degradation I

- Phosphate + Acetyl-CoA <=> CoA + Acetylphosphate in the cytosol. acetyl-CoA:phosphate acetyltransferase (EC 2.3.1.8), encoded by KDHFCO_04030.
- ATP + Acetate <=> ADP + Acetylphosphate in the cytosol. ATP:acetate phosphotransferase (EC 2.7.2.1), encoded by KDHFCO_11885 or KDHFCO_11890.
Subsystem: pyruvate fermentation to acetate II

- Phosphate + Acetyl-CoA <=> CoA + Acetylphosphate in the cytosol. acetyl-CoA:phosphate acetyltransferase (EC 2.3.1.8), encoded by KDHFCO_04030.
- Phosphate + Sulfoacetaldehyde => Acetylphosphate + Sulfite in the cytosol. acetyl-phosphate:sulfite S-acetyltransferase (acyl-phosphate hydrolysing, 2-oxoethyl-forming) (EC 2.3.3.15, 4.4.1.12), encoded by KDHFCO_06690 or KDHFCO_12040.
Subsystem: sulfolactate degradation II

- 2 Acetyl-CoA <=> CoA + Acetoacetyl-CoA in the cytosol. Acetyl-CoA:acetyl-CoA C-acetyltransferase (EC 2.3.1.16, 2.3.1.9), encoded by KDHFCO_04870.
- Acetyl-CoA + Butyryl-CoA <=> CoA + 3-Oxohexanoyl-CoA in the cytosol. butanoyl-CoA:acetyl-CoA C-butanoyltransferase (EC 2.3.1.9, 2.3.1.16), encoded by KDHFCO_04870.
Subsystem: acetoacetate degradation (to acetyl CoA)

- 2 Acetyl-CoA <=> CoA + Acetoacetyl-CoA in the cytosol. Acetyl-CoA:acetyl-CoA C-acetyltransferase (EC 2.3.1.16, 2.3.1.9), encoded by KDHFCO_04870.
- Acetyl-CoA + Butyryl-CoA <=> CoA + 3-Oxohexanoyl-CoA in the cytosol. butanoyl-CoA:acetyl-CoA C-butanoyltransferase (EC 2.3.1.9, 2.3.1.16), encoded by KDHFCO_04870.
Subsystem: ketolysis

- 2 Acetyl-CoA <=> CoA + Acetoacetyl-CoA in the cytosol. Acetyl-CoA:acetyl-CoA C-acetyltransferase (EC 2.3.1.16, 2.3.1.9), encoded by KDHFCO_04870.
- Acetyl-CoA + Butyryl-CoA <=> CoA + 3-Oxohexanoyl-CoA in the cytosol. butanoyl-CoA:acetyl-CoA C-butanoyltransferase (EC 2.3.1.9, 2.3.1.16), encoded by KDHFCO_04870.
Subsystem: 2-deoxy-D-ribose degradation II

- H2O + L-Glutamate + NADP <=> H+ + 2-Oxoglutarate + NADPH + NH3 in the cytosol. L-Glutamate:NADP+ oxidoreductase (deaminating) (EC 1.4.1.4), encoded by KDHFCO_06165 and KDHFCO_06170.
Subsystem: L-glutamate biosynthesis II

- H2O + L-Glutamate + NADP <=> H+ + 2-Oxoglutarate + NADPH + NH3 in the cytosol. L-Glutamate:NADP+ oxidoreductase (deaminating) (EC 1.4.1.4), encoded by KDHFCO_06165 and KDHFCO_06170.
Subsystem: L-glutamate biosynthesis III

- H2O + L-Glutamate + NADP <=> H+ + 2-Oxoglutarate + NADPH + NH3 in the cytosol. L-Glutamate:NADP+ oxidoreductase (deaminating) (EC 1.4.1.4), encoded by KDHFCO_06165 and KDHFCO_06170.
Subsystem: L-glutamate degradation X

- H2O + L-Glutamine => L-Glutamate + NH3 in the cytosol. L-Glutamine amidohydrolase (EC 3.5.1.38, 3.5.1.2), encoded by KDHFCO_05095 and KDHFCO_06765.
- H2O + D-Glutamine => NH3 + D-Glutamate in the cytosol. D-Glutamine amidohydrolase (EC 3.5.1.38, 3.5.1.2), encoded by KDHFCO_05095 and KDHFCO_06765.
Subsystem: L-glutamine degradation I

- H2O + L-Glutamine => L-Glutamate + NH3 in the cytosol. L-Glutamine amidohydrolase (EC 3.5.1.38, 3.5.1.2), encoded by KDHFCO_05095 and KDHFCO_06765.
- H2O + D-Glutamine => NH3 + D-Glutamate in the cytosol. D-Glutamine amidohydrolase (EC 3.5.1.38, 3.5.1.2), encoded by KDHFCO_05095 and KDHFCO_06765.
Subsystem: L-glutamate biosynthesis I

- 2-Oxoglutarate + L-Alanine <=> Pyruvate + L-Glutamate in the cytosol. L-Alanine:2-oxoglutarate aminotransferase (EC 2.6.1.2), encoded by KDHFCO_00920.
- NAD + D-Lactate <=> H+ + Pyruvate + NADH in the cytosol. (R)-Lactate:NAD+ oxidoreductase (EC 1.1.1.28), no gene assigned.
Subsystem: L-alanine degradation II (to D-lactate)

- 2-Oxoglutarate + L-Alanine <=> Pyruvate + L-Glutamate in the cytosol. L-Alanine:2-oxoglutarate aminotransferase (EC 2.6.1.2), encoded by KDHFCO_00920.
Subsystem: L-alanine degradation III

- 2-Oxoglutarate + L-Alanine <=> Pyruvate + L-Glutamate in the cytosol. L-Alanine:2-oxoglutarate aminotransferase (EC 2.6.1.2), encoded by KDHFCO_00920.
Subsystem: L-alanine biosynthesis II

- 2-Oxoglutarate + L-Alanine <=> Pyruvate + L-Glutamate in the cytosol. L-Alanine:2-oxoglutarate aminotransferase (EC 2.6.1.2), encoded by KDHFCO_00920.
- H+ + CO2 + Acetyl-CoA + 2 Reducedferredoxin <=> Pyruvate + CoA + 2 Oxidizedferredoxin in the cytosol. pyruvate ferredoxin oxidoreductase (EC 1.2.7.1), no gene assigned.
Subsystem: PWY-8189

- H2O + NADP + 2,5-Dioxopentanoate <=> 2 H+ + 2-Oxoglutarate + NADPH in the cytosol. 2,5-dioxopentanoate:NADP+ 5-oxidoreductase (EC 1.2.1.3, 1.1.1.70), encoded by KDHFCO_12640.
Subsystem: trans-4-hydroxy-L-proline degradation II

- H2O + NADP + 2,5-Dioxopentanoate <=> 2 H+ + 2-Oxoglutarate + NADPH in the cytosol. 2,5-dioxopentanoate:NADP+ 5-oxidoreductase (EC 1.2.1.3, 1.1.1.70), encoded by KDHFCO_12640.
- L-Arabinonate => H2O + 2-Dehydro-3-deoxy-L-pentonate in the cytosol. L-Arabinonate hydro-lyase (EC 4.2.1.25), encoded by KDHFCO_06695.
Subsystem: L-arabinose degradation III

- H2O + NADP + 2,5-Dioxopentanoate <=> 2 H+ + 2-Oxoglutarate + NADPH in the cytosol. 2,5-dioxopentanoate:NADP+ 5-oxidoreductase (EC 1.2.1.3, 1.1.1.70), encoded by KDHFCO_12640.
Subsystem: D-arabinose degradation III

- H2O + NADP + 2,5-Dioxopentanoate <=> 2 H+ + 2-Oxoglutarate + NADPH in the cytosol. 2,5-dioxopentanoate:NADP+ 5-oxidoreductase (EC 1.2.1.3, 1.1.1.70), encoded by KDHFCO_12640.
Subsystem: D-galacturonate degradation II

- H2O + NADP + 2,5-Dioxopentanoate <=> 2 H+ + 2-Oxoglutarate + NADPH in the cytosol. 2,5-dioxopentanoate:NADP+ 5-oxidoreductase (EC 1.2.1.3, 1.1.1.70), encoded by KDHFCO_12640.
Subsystem: D-galactarate degradation II

- H2O + NADP + 2,5-Dioxopentanoate <=> 2 H+ + 2-Oxoglutarate + NADPH in the cytosol. 2,5-dioxopentanoate:NADP+ 5-oxidoreductase (EC 1.2.1.3, 1.1.1.70), encoded by KDHFCO_12640.
Subsystem: D-glucarate degradation II

- H2O + NADP + 2,5-Dioxopentanoate <=> 2 H+ + 2-Oxoglutarate + NADPH in the cytosol. 2,5-dioxopentanoate:NADP+ 5-oxidoreductase (EC 1.2.1.3, 1.1.1.70), encoded by KDHFCO_12640.
Subsystem: D-glucuronate degradation II

- H2O + NADP + 2,5-Dioxopentanoate <=> 2 H+ + 2-Oxoglutarate + NADPH in the cytosol. 2,5-dioxopentanoate:NADP+ 5-oxidoreductase (EC 1.2.1.3, 1.1.1.70), encoded by KDHFCO_12640.
- D-Xylonate => H2O + 2-Dehydro-3-deoxy-D-xylonate in the cytosol. D-Xylonate hydro-lyase (EC 4.2.1.82), encoded by KDHFCO_06695.
Subsystem: D-xylose degradation III

- H2O + NADP + 2,5-Dioxopentanoate <=> 2 H+ + 2-Oxoglutarate + NADPH in the cytosol. 2,5-dioxopentanoate:NADP+ 5-oxidoreductase (EC 1.2.1.3, 1.1.1.70), encoded by KDHFCO_12640.
Subsystem: L-lyxonate degradation

- H2O + NADP + 2,5-Dioxopentanoate <=> 2 H+ + 2-Oxoglutarate + NADPH in the cytosol. 2,5-dioxopentanoate:NADP+ 5-oxidoreductase (EC 1.2.1.3, 1.1.1.70), encoded by KDHFCO_12640.
- D-Xylonate => H2O + 2-Dehydro-3-deoxy-D-xylonate in the cytosol. D-Xylonate hydro-lyase (EC 4.2.1.82), encoded by KDHFCO_06695.
Subsystem: D-xylose degradation V

- 2 H+ + O2 + Oxalate => 2 CO2 + H2O2 in the cytosol. oxalate:oxygen oxidoreductase (EC 1.2.3.4), encoded by KDHFCO_10065.
Subsystem: oxalate degradation IV

- 2 H+ + 2 O2- => O2 + H2O2 in the cytosol. Superoxide:superoxide oxidoreductase (EC 1.15.1.1), encoded by KDHFCO_02240.
Subsystem: superoxide radicals degradation

- H2O + 2 NAD + UDP-glucose <=> 3 H+ + 2 NADH + UDPglucuronate in the cytosol. UDP-glucose:NAD+ 6-oxidoreductase (EC 1.1.1.22), encoded by KDHFCO_08380.
Subsystem: UDP-alpha-D-glucuronate biosynthesis (from UDP-glucose)

- H2O + 2 NAD + UDP-glucose <=> 3 H+ + 2 NADH + UDPglucuronate in the cytosol. UDP-glucose:NAD+ 6-oxidoreductase (EC 1.1.1.22), encoded by KDHFCO_08380.
- UDP-N-acetylglucosamine <=> UDP-N-acetyl-D-galactosamine in the cytosol. UDP-N-acetyl-D-glucosamine 4-epimerase (EC 5.1.3.2), encoded by KDHFCO_11600.
Subsystem: teichuronic acid biosynthesis (B. subtilis 168)

- ATP + Acetate <=> ADP + Acetylphosphate in the cytosol. ATP:acetate phosphotransferase (EC 2.7.2.1), encoded by KDHFCO_11885 or KDHFCO_11890.
- H2O + 5-10-Methenyltetrahydrofolate <=> H+ + 10-Formyltetrahydrofolate in the cytosol. 5,10-Methenyltetrahydrofolate 5-hydrolase(decyclizing) (EC 3.5.4.9), encoded by KDHFCO_08795.
Subsystem: purine nucleobases degradation I (anaerobic)

- ATP + Acetate <=> ADP + Acetylphosphate in the cytosol. ATP:acetate phosphotransferase (EC 2.7.2.1), encoded by KDHFCO_11885 or KDHFCO_11890.
Subsystem: glycine degradation (Stickland reaction)

- S-Adenosyl-L-methionine + Glycine <=> H+ + S-Adenosyl-homocysteine + Sarcosine in the cytosol. S-Adenosyl-L-methionine:glycine N-methyltransferase (EC 2.1.1.20), encoded by KDHFCO_01255.
Subsystem: glycine betaine biosynthesis IV (from glycine)

- Glyoxalate + L-Alanine => Pyruvate + Glycine in the cytosol. L-Alanine:glyoxylate aminotransferase (EC 2.6.1.44), encoded by KDHFCO_02425 or KDHFCO_09125.
Subsystem: glycine biosynthesis III

- L-Alanine <=> D-Alanine in the cytosol. alanine racemase (EC 5.1.1.10, 5.1.1.1), encoded by KDHFCO_08840.
Subsystem: L-alanine degradation I

- L-Alanine <=> D-Alanine in the cytosol. alanine racemase (EC 5.1.1.10, 5.1.1.1), encoded by KDHFCO_08840.
Subsystem: ansatrienin biosynthesis

- L-Alanine <=> D-Alanine in the cytosol. alanine racemase (EC 5.1.1.10, 5.1.1.1), encoded by KDHFCO_08840.
Subsystem: PWY-8072

- UDP-N-acetylglucosamine <=> UDP-N-acetyl-D-galactosamine in the cytosol. UDP-N-acetyl-D-glucosamine 4-epimerase (EC 5.1.3.2), encoded by KDHFCO_11600.
Subsystem: UDP-N-acetyl-D-galactosamine biosynthesis I

- ATP + L-Aspartate <=> ADP + 4-Phospho-L-aspartate in the cytosol. ATP:L-aspartate 4-phosphotransferase (EC 2.7.2.4), encoded by KDHFCO_09420.
- Phosphate + NADP + L-Aspartate4-semialdehyde <=> H+ + NADPH + 4-Phospho-L-aspartate in the cytosol. L-Aspartate-4-semialdehyde:NADP+ oxidoreductase (phosphorylating) (EC 1.2.1.11), encoded by KDHFCO_04565.
Subsystem: 3-dehydroquinate biosynthesis II (archaea)

- ATP + L-Aspartate <=> ADP + 4-Phospho-L-aspartate in the cytosol. ATP:L-aspartate 4-phosphotransferase (EC 2.7.2.4), encoded by KDHFCO_09420.
- Phosphate + NADP + L-Aspartate4-semialdehyde <=> H+ + NADPH + 4-Phospho-L-aspartate in the cytosol. L-Aspartate-4-semialdehyde:NADP+ oxidoreductase (phosphorylating) (EC 1.2.1.11), encoded by KDHFCO_04565.
Subsystem: spermidine biosynthesis II

- ATP + L-Aspartate <=> ADP + 4-Phospho-L-aspartate in the cytosol. ATP:L-aspartate 4-phosphotransferase (EC 2.7.2.4), encoded by KDHFCO_09420.
- Phosphate + NADP + L-Aspartate4-semialdehyde <=> H+ + NADPH + 4-Phospho-L-aspartate in the cytosol. L-Aspartate-4-semialdehyde:NADP+ oxidoreductase (phosphorylating) (EC 1.2.1.11), encoded by KDHFCO_04565.
Subsystem: grixazone biosynthesis

- ATP + L-Aspartate <=> ADP + 4-Phospho-L-aspartate in the cytosol. ATP:L-aspartate 4-phosphotransferase (EC 2.7.2.4), encoded by KDHFCO_09420.
- Phosphate + NADP + L-Aspartate4-semialdehyde <=> H+ + NADPH + 4-Phospho-L-aspartate in the cytosol. L-Aspartate-4-semialdehyde:NADP+ oxidoreductase (phosphorylating) (EC 1.2.1.11), encoded by KDHFCO_04565.
Subsystem: L-methionine biosynthesis IV

- ATP + L-Aspartate <=> ADP + 4-Phospho-L-aspartate in the cytosol. ATP:L-aspartate 4-phosphotransferase (EC 2.7.2.4), encoded by KDHFCO_09420.
- Phosphate + NADP + L-Aspartate4-semialdehyde <=> H+ + NADPH + 4-Phospho-L-aspartate in the cytosol. L-Aspartate-4-semialdehyde:NADP+ oxidoreductase (phosphorylating) (EC 1.2.1.11), encoded by KDHFCO_04565.
Subsystem: cremeomycin biosynthesis

- ATP + L-Aspartate <=> ADP + 4-Phospho-L-aspartate in the cytosol. ATP:L-aspartate 4-phosphotransferase (EC 2.7.2.4), encoded by KDHFCO_09420.
- Phosphate + NADP + L-Aspartate4-semialdehyde <=> H+ + NADPH + 4-Phospho-L-aspartate in the cytosol. L-Aspartate-4-semialdehyde:NADP+ oxidoreductase (phosphorylating) (EC 1.2.1.11), encoded by KDHFCO_04565.
Subsystem: PWY-6559-2

- ATP + NH3 + L-Aspartate => PPi + 2 H+ + AMP + L-Asparagine in the cytosol. L-Aspartate:ammonia ligase (AMP-forming) (EC 6.3.1.1), encoded by KDHFCO_01965 or KDHFCO_13040.
- H2O + ATP + L-Glutamine + L-Aspartate => PPi + 2 H+ + L-Glutamate + AMP + L-Asparagine in the cytosol. L-aspartate:L-glutamine amido-ligase (AMP-forming) (EC 6.3.5.4), encoded by KDHFCO_13040.
Subsystem: L-asparagine biosynthesis I

- ATP + NH3 + L-Aspartate => PPi + 2 H+ + AMP + L-Asparagine in the cytosol. L-Aspartate:ammonia ligase (AMP-forming) (EC 6.3.1.1), encoded by KDHFCO_01965 or KDHFCO_13040.
Subsystem: L-asparagine biosynthesis II

- H2O + L-Asparagine => NH3 + L-Aspartate in the cytosol. L-Asparagine amidohydrolase (EC 3.5.1.38, 3.5.1.1), encoded by KDHFCO_09435.
Subsystem: L-asparagine degradation I

- H2O + L-Asparagine => NH3 + L-Aspartate in the cytosol. L-Asparagine amidohydrolase (EC 3.5.1.38, 3.5.1.1), encoded by KDHFCO_09435.
Subsystem: PWY-8402

- H+ + L-Aspartate => CO2 + beta-Alanine in the cytosol. L-aspartate 1-carboxy-lyase (beta-alanine-forming) (EC 4.1.1.15), encoded by KDHFCO_06145.
Subsystem: beta-alanine biosynthesis III

- Riboflavin + ATP => H+ + ADP + FMN in the cytosol. ATP:riboflavin 5'-phosphotransferase (EC 2.7.1.26), encoded by KDHFCO_07465.
Subsystem: roseoflavin biosynthesis

- H2O + L-Arginine => Citrulline + NH3 in the cytosol. L-Arginine iminohydrolase (EC 3.5.3.6), encoded by KDHFCO_12005.
- Carbamoylphosphate + Ornithine => Phosphate + H+ + Citrulline in the cytosol. Carbamoyl-phosphate:L-ornithine carbamoyltransferase (EC 2.1.3.3), encoded by KDHFCO_09115 or KDHFCO_12000.
Subsystem: L-ornithine degradation II (Stickland reaction)

- H2O + L-Arginine => Citrulline + NH3 in the cytosol. L-Arginine iminohydrolase (EC 3.5.3.6), encoded by KDHFCO_12005.
Subsystem: PWY4

- Pyruvate + L-Serine <=> L-Alanine + Hydroxypyruvate in the cytosol. L-Serine:pyruvate aminotransferase (EC 2.6.1.51), encoded by KDHFCO_02425.
- Glyoxalate + L-Serine <=> Glycine + Hydroxypyruvate in the cytosol. L-Serine:glyoxylate aminotransferase (EC 2.6.1.45), encoded by KDHFCO_02425.
Subsystem: L-serine biosynthesis II

- Acetyl-CoA + L-Serine => CoA + O-Acetyl-L-serine in the cytosol. acetyl-CoA:L-serine O-acetyltransferase (EC 2.3.1.30), encoded by KDHFCO_10565.
Subsystem: D-cycloserine biosynthesis

- Acetyl-CoA + L-Serine => CoA + O-Acetyl-L-serine in the cytosol. acetyl-CoA:L-serine O-acetyltransferase (EC 2.3.1.30), encoded by KDHFCO_10565.
- Oxalyl-CoA + L-2,3-Diaminopropionate => H+ + CoA + N3-Oxalyl-L-2,3-diaminopropanoate in the cytosol. Oxalyl-CoA:L-2,3-diaminopropanoate N3-oxalyltransferase (EC 2.3.1.58), encoded by KDHFCO_02640 or KDHFCO_09210.
Subsystem: N-3-oxalyl-L-2,3-diaminopropanoate biosynthesis

- ATP + Thiamin => H+ + TPP + AMP in the cytosol. ATP:thiamine diphosphotransferase (EC 2.7.6.2), no gene assigned.
- TPP + ATP => ADP + Thiamin triphosphate in the cytosol. ATP:thiamine-diphosphate phosphotransferase (EC 2.7.6.2), no gene assigned.
Subsystem: thiamine salvage III

- TPP + ATP => ADP + Thiamin triphosphate in the cytosol. ATP:thiamine-diphosphate phosphotransferase (EC 2.7.6.2), no gene assigned.
Subsystem: thiamine triphosphate metabolism

- 2-Oxoglutarate + L-Tryptophan <=> L-Glutamate + Indolepyruvate in the cytosol. L-Tryptophan:2-oxoglutarate aminotransferase (EC 2.6.1.1, 2.6.1.57, 2.6.1.27), encoded by KDHFCO_00365 or KDHFCO_00920 or KDHFCO_10455.
- 2-Oxoglutarate + 5-Hydroxy-L-tryptophan <=> L-Glutamate + 5-Hydroxyindolepyruvate in the cytosol. 5-Hydroxy-L-tryptophan:2-oxoglutarate aminotransferase (EC 2.6.1.1, 2.6.1.57, 2.6.1.27), encoded by KDHFCO_00365 or KDHFCO_00920 or KDHFCO_10455.
Subsystem: (S)-reticuline biosynthesis I

- 2-Oxoglutarate + L-Tryptophan <=> L-Glutamate + Indolepyruvate in the cytosol. L-Tryptophan:2-oxoglutarate aminotransferase (EC 2.6.1.1, 2.6.1.57, 2.6.1.27), encoded by KDHFCO_00365 or KDHFCO_00920 or KDHFCO_10455.
- 2-Oxoglutarate + 5-Hydroxy-L-tryptophan <=> L-Glutamate + 5-Hydroxyindolepyruvate in the cytosol. 5-Hydroxy-L-tryptophan:2-oxoglutarate aminotransferase (EC 2.6.1.1, 2.6.1.57, 2.6.1.27), encoded by KDHFCO_00365 or KDHFCO_00920 or KDHFCO_10455.
Subsystem: L-tyrosine degradation II